Ubiquinone and other terpenoid-quinone biosynthesis in an organism or community that the file does not name
Subsystem of allFastcore_output (diCenzo-GC/Tn-Core), a genome-scale metabolic model of an organism or community that the file does not name. It holds 10 reactions and 13 genes.
The model file names no subsystems; reactions are grouped by the subsystem or pathway that their identifiers have in BiGG, VMH, KEGG or MetaCyc, so a group may be only a fragment of its pathway.

1. L-Tyrosine:2-oxoglutarate aminotransferase (rxn00527_c0), EC 2.6.1.1, 2.6.1.5, 2.6.1.57
   2-Oxoglutarate + L-Tyrosine ⇌ L-Glutamate + p-hydroxyphenylpyruvate  (cytosol)
   Genes: smc00385
   Note: PROTEIN_ASSOCIATION:smc00385;KEGG_RID:R00734;PROTEIN_CLASS:2.6.1.5

2. 4-Hydroxyphenylpyruvate:oxygen oxidoreductase (rxn01827_c0), EC 1.13.11.27
   O2 + p-hydroxyphenylpyruvate → CO2 + Homogentisate  (cytosol)
   Genes: smc03211 or smb20581
   Note: PROTEIN_ASSOCIATION:(smc03211 or smb20581);PROTEIN_CLASS:1.13.11.27

3. rxn03397_c0, EC 2.1.1.201
   S-Adenosyl-L-methionine + 2-Octaprenyl-6-methoxy-1,4-benzoquinone → H+ + S-Adenosyl-homocysteine + 2-Octaprenyl-3-methyl-6-methoxy-1,4-benzoquinone  (cytosol)
   Genes: smc01155
   Note: PROTEIN_ASSOCIATION:ubiE;KEGG_RID:R04990;PROTEIN_CLASS:2.1.1.-

4. 2-Octaprenyl-3-methyl-6-methoxy-1,4-benzoquinone ,NADPH2:oxygen (rxn04139_c0), EC 1.14.13.-
   NADPH + O2 + 2-Octaprenyl-3-methyl-6-methoxy-1,4-benzoquinone → H2O + NADP + 2-Octaprenyl-3-methyl-5-hydroxy-6-methoxy-1,4-benzoquinone  (cytosol)
   Genes: unknown gene
   Note: PROTEIN_ASSOCIATION:Unknown;KEGG_RID:R06146;PROTEIN_CLASS:1.14.13.-

5. 3-demethylubiquinone-9 3-o-methyltransferase (rxn11946_c0), EC 2.1.1.64
   S-Adenosyl-L-methionine + 2-Octaprenyl-3-methyl-5-hydroxy-6-methoxy-1,4-benzoquinone → Ubiquinone-8 + S-Adenosyl-homocysteine  (cytosol)
   Genes: smc02440
   Note: PROTEIN_ASSOCIATION:UbiG;KEGG_RID:R05614;PROTEIN_CLASS:2.1.1.64

6. chorismate pyruvate-lyase (4-hydroxybenzoate-forming) (rxn00966_c0), EC 4.1.3.40
   Chorismate → Pyruvate + 4-Hydroxybenzoate  (cytosol)
   Genes: unknown gene
   Note: PROTEIN_ASSOCIATION:Unknown;KEGG_RID:R01302;PROTEIN_CLASS:4.1.3.40

7. Hydroxybenzoate octaprenyltransferase (rxn03893_c0), EC 2.5.1.-, 2.5.1.39
   4-Hydroxybenzoate + Farnesylfarnesylgeraniol → PPi + 3-Octaprenyl-4-hydroxybenzoate  (cytosol)
   Genes: smc00988
   Note: PROTEIN_ASSOCIATION:ubiA;KEGG_RID:R05615;PROTEIN_CLASS:2.5.1.-

8. Octaprenyl-hydroxybenzoate decarboxylase (rxn03393_c0), EC 4.1.1.-
   H+ + 3-Octaprenyl-4-hydroxybenzoate → CO2 + 2-Octaprenylphenol  (cytosol)
   Genes: (sma2219 or smb20135 or sma1285) or (smb20136 or sma2217 or sma1288)
   Note: PROTEIN_ASSOCIATION:((sma2219 or smb20135 or sma1285) or (smb20136 or sma2217 or sma1288));KEGG_RID:R04986;PROTEIN_CLASS:4.1.1.-

9. rxn03394 (rxn03394_c0), EC 1.14.13.-
   H+ + NADPH + O2 + 2-Octaprenylphenol → H2O + NADP + 2-Octaprenyl-6-hydroxyphenol  (cytosol)
   Genes: smc01156
   Note: PROTEIN_ASSOCIATION:aarF;KEGG_RID:R04987

10. 2-octaprenyl-6-hydroxyphenol methylase (rxn03395_c0), EC 2.1.1.222
   S-Adenosyl-L-methionine + 2-Octaprenyl-6-hydroxyphenol → H+ + S-Adenosyl-homocysteine + 2-Octaprenyl-6-methoxyphenol  (cytosol)
   Genes: smc02440
   Note: PROTEIN_ASSOCIATION:UbiG;KEGG_RID:R04988;PROTEIN_CLASS:2.1.1.64